Gut microbiome atlas model msp_0082c: Tyrosine metabolism
Organism: Providencia rettgeri 2 (metagenomic species pangenome msp_0082c)
9 reactions.
The model file names no subsystems; reactions are grouped by the subsystem or pathway that their identifiers have in BiGG, VMH, KEGG or MetaCyc, so a group may be only a fragment of its pathway.

reaction | equation | compartment | EC | gene rule | PMID
rxn00801: 3-Fumarylpyruvate acylhydrolase | H2O + 3-Fumarylpyruvate => Pyruvate + H+ + Fumarate | cytosol | 3.7.1.5 | - | -
rxn01838: S-Adenosyl-L-methionine:catechol O-methyltransferase | S-Adenosyl-L-methionine + Arterenol => S-Adenosyl-homocysteine + H+ + L-Normetanephrine | cytosol | 2.1.1.6 | - | -
rxn02367: S-Adenosyl-L-methionine:catechol O-methyltransferase | S-Adenosyl-L-methionine + Homoprotocatechuate <=> S-Adenosyl-homocysteine + H+ + Homovanillate | cytosol | 2.1.1.6 | - | -
rxn03339: S-Adenosyl-L-methionine:catechol O-methyltransferase | S-Adenosyl-L-methionine + Dihydroxymandelic acid <=> S-Adenosyl-homocysteine + H+ + Vanillylmandelic acid | cytosol | 2.1.1.6 | - | -
rxn01946: 4-Hydroxyphenylacetate:CoA ligase (AMP-forming) | ATP + CoA + H+ + 4-Hydroxyphenylacetate => PPi + AMP + 4-Hydroxyphenylacetyl-CoA | cytosol | 6.2.1.30, 6.2.1.- | - | -
rxn02088: S-Adenosyl-L-methionine:catechol O-methyltransferase | S-Adenosyl-L-methionine + L-Adrenaline => S-Adenosyl-homocysteine + H+ + L-Metanephrine | cytosol | 2.1.1.6 | - | -
rxn02994: S-Adenosyl-L-methionine:catechol O-methyltransferase | S-Adenosyl-L-methionine + Dopamine => S-Adenosyl-homocysteine + H+ + 3-Methoxytyramine | cytosol | 2.1.1.6 | - | -
rxn03333: 3,4-Dihydroxyphenylethyleneglycol:NAD+ oxidoreductase | NADH + H+ + 3,4-Dihydroxymandelaldehyde => NAD + 3,4-Dihydroxyphenylethyleneglycol | cytosol | 1.1.1.1 | - | -
rxn03334: S-Adenosyl-L-methionine:catechol O-methyltransferase | S-Adenosyl-L-methionine + 3,4-Dihydroxyphenylethyleneglycol => S-Adenosyl-homocysteine + H+ + 3-Methoxy-4-hydroxyphenylethyleneglycol | cytosol | 2.1.1.6 | - | -